sedoheptulose bisphosphate bypass in an organism or community that the file does not name
Subsystem of SRR22360830_bin.22 (ParkinsonLab/Chicken_microbiome), a genome-scale metabolic model of an organism or community that the file does not name. It holds 4 reactions and 1 gene.
The model file names no subsystems; reactions are grouped by the subsystem or pathway that their identifiers have in BiGG, VMH, KEGG or MetaCyc, so a group may be only a fragment of its pathway.

reaction | equation | compartment | EC | gene rule | PMID
D-fructose-1,6-bisphosphate D-glyceraldehyde-3-phosphate-lyase (glycerone-phosphate-forming) | D-fructose-1,6-bisphosphate <=> Glycerone-phosphate + Glyceraldehyde3-phosphate | cytosol | 4.1.2.13, 4.1.2.7 | k141_94169_3147_3992 | -
Sedoheptulose 1,7-bisphosphate D-glyceraldehyde-3-phosphate-lyase | Sedoheptulose 1,7-bisphosphate <=> Glycerone-phosphate + D-Erythrose4-phosphate | cytosol | 4.1.2.13, 4.1.2.7 | k141_94169_3147_3992 | -
D-Fructose 1-phosphate D-glyceraldehyde-3-phosphate-lyase | D-fructose-1-phosphate <=> Glycerone-phosphate + D-Glyceraldehyde | cytosol | 4.1.2.13, 4.1.2.7 | k141_94169_3147_3992 | -
beta-D-fructose-1,6-bisphosphate D-glyceraldehyde-3-phosphate-lyase (glycerone-phosphate-forming) | 1,6-di-O-phosphonato-beta-D-fructofuranose <=> Glycerone-phosphate + Glyceraldehyde3-phosphate | cytosol | 4.1.2.13, 4.1.2.7 | k141_94169_3147_3992 | -